Organism: Escherichia coli
Category: Metabolite Pathway / Metabolic

Summary
Phospholipids are membrane components in E. coli. The major phospholipids of E. coli are phosphatidylethanolamine, phosphatidylglycerol, and cardiolipin. All phospholipids contain sn-glycerol-3-phosphate esterified with fatty acids at the sn-1 and sn-2 positions. The reaction starts from a glycerone phosphate (dihydroxyacetone phosphate) produced in glycolysis. The glycerone phosphate is transformed into an sn-glycerol 3-phosphate (glycerol 3 phosphate) by NADPH-driven glycerol-3-phosphate dehydrogenase. sn-Glycerol 3-phosphate is transformed to a 1-acyl-sn-glycerol 3-phosphate (lysophosphatidic acid). This can be achieved by an sn-glycerol-3-phosphate acyltransferase that interacts either with a long-chain acyl-CoA or with an acyl-[acp]. The 1-acyl-sn-glycerol 3-phosphate is transformed into a 1,2-diacyl-sn-glycerol 3-phosphate (phosphatidic acid) through a 1-acylglycerol-3-phosphate O-acyltransferase. This compound is then converted into a CPD-diacylglycerol through a CTP phosphatidate cytididyltransferase. CPD-diacylglycerol can be transformed either into an L-1-phosphatidylserine or an L-1-phosphatidylglycerol-phosphate through a phosphatidylserine synthase or a phosphatidylglycerophosphate synthase, respectively. The L-1-phosphatidylserine transforms into L-1-phosphatidylethanolamine through a phosphatidylserine decarboxylase. On the other hand, L-1-phosphatidylglycerol-phosphate gets transformed into an L-1-phosphatidyl-glycerol through a phosphatidylglycerophosphatase. These 2 products combine to produce a cardiolipin and an ethanolamine. The L-1 phosphatidyl-glycerol can also interact with cardiolipin synthase resulting in a glycerol and a cardiolipin.

Proteins
1-acyl-sn-glycerol-3-phosphate acyltransferase (plsC, P26647); Glycerol-3-phosphate dehydrogenase [NAD(P)+] (gpsA, P0A6S7); Phosphatidylglycerophosphatase A (pgpA, P18200); CDP-diacylglycerol--serine O-phosphatidyltransferase (pssA, P23830); Acyl carrier protein (acpP, P0A6A8); Glycerol-3-phosphate acyltransferase (plsB, P0A7A7); CDP-diacylglycerol--glycerol-3-phosphate 3-phosphatidyltransferase (pgsA, P0ABF8); cardiolipin synthase c (clsC, P75919); Phosphatidate cytidylyltransferase (cdsA, P0ABG1); Phosphatidylserine decarboxylase proenzyme (psd, P0A8K1); Phosphatidylglycerophosphatase B (pgpB, P0A924)

Metabolites
CDP-DG(19:1(9Z)/18:1(9Z)); CL(16:1(9Z)/16:1(9Z)/19:0cycv8c/17:0cycw7c); Carbon dioxide; Coenzyme A; Cytidine monophosphate; Cytidine triphosphate; DG(19:1(9Z)/18:1(9Z)/0:0); Dihydroxyacetone phosphate; Ethanolamine; Glycerol 3-phosphate; Hydrogen Ion; L-Serine; LPA(18:1(9Z)/0:0); NADP; NADPH; Octadecenoyl-CoA (N-C18:1CoA); PE(17:0cycw7c/19:iso); PG(16:1(9Z)/16:1(9Z)); PGP(14:0/14:0); PGP(16:1(9Z)/16:1(9Z)); PS(17:0cycw7c/19:iso); PS(19:0/17:0); Phosphate; Pyrophosphate; Stearoyl-CoA; Water

Reactions
1. Dihydroxyacetone phosphate + Hydrogen Ion + NADPH => NADP + Glycerol 3-phosphate; catalyst: glycerol-3-phosphate dehydrogenase (aerobic) (gpsA); EC 1.1.1.94
2. Acyl carrier protein (acpP) + Glycerol 3-phosphate => Acyl carrier protein (acpP) + LPA(18:1(9Z)/0:0); catalyst: Glycerol-3-phosphate acyltransferase (plsB)
3. LPA(18:1(9Z)/0:0) + Stearoyl-CoA => Coenzyme A + DG(19:1(9Z)/18:1(9Z)/0:0); catalyst: 1-acyl-sn-glycerol-3-phosphate acyltransferase (plsC)
4. Cytidine triphosphate + Hydrogen Ion + DG(19:1(9Z)/18:1(9Z)/0:0) => CDP-DG(19:1(9Z)/18:1(9Z)) + Pyrophosphate; catalyst: Phosphatidate cytidylyltransferase (cdsA)
5. CDP-DG(19:1(9Z)/18:1(9Z)) + L-Serine => Cytidine monophosphate + Hydrogen Ion + PS(19:0/17:0); catalyst: CDP-diacylglycerol--serine O-phosphatidyltransferase (pssA)
6. CDP-DG(19:1(9Z)/18:1(9Z)) + Glycerol 3-phosphate => Cytidine monophosphate + Hydrogen Ion + PGP(14:0/14:0); catalyst: CDP-diacylglycerol--glycerol-3-phosphate 3-phosphatidyltransferase (pgsA); EC 2.7.8.5
7. Acyl carrier protein (acpP) + LPA(18:1(9Z)/0:0) => Acyl carrier protein (acpP) + DG(19:1(9Z)/18:1(9Z)/0:0); catalyst: 1-acyl-sn-glycerol-3-phosphate acyltransferase (plsC)
8. Octadecenoyl-CoA (N-C18:1CoA) + Glycerol 3-phosphate => Coenzyme A + LPA(18:1(9Z)/0:0); catalyst: Glycerol-3-phosphate acyltransferase (plsB)
9. PGP(16:1(9Z)/16:1(9Z)) + Water => PG(16:1(9Z)/16:1(9Z)) + Phosphate; catalyst: phosphatidylglycerophosphatase (pgpB, pgpA)
10. Hydrogen Ion + PS(17:0cycw7c/19:iso) => PE(17:0cycw7c/19:iso) + Carbon dioxide; catalyst: Phosphatidylserine decarboxylase proenzyme (psd)
11. PE(17:0cycw7c/19:iso) + PG(16:1(9Z)/16:1(9Z)) => Ethanolamine + CL(16:1(9Z)/16:1(9Z)/19:0cycv8c/17:0cycw7c); catalyst: cardiolipin synthase c (clsC)

Linked pathways
glycolysis and pyruvate dehydrogenase (SMP00807)

References
PMID 26443744, PMID 8041620, PMID 9278503, PMID 16738553, PMID 10074094, PMID 6251087, PMID 6997313, PMID 1557036, PMID 2995358, PMID 2002065, PMID 9205837, PMID 3042771, PMID 7610040, PMID 3003065, PMID 8195097, PMID 9097040, PMID 2846511, PMID 8940025

Pathway: Phospholipid Biosynthesis CL(16:1(9Z)/16:1(9Z)/19:0cycw7/17:0cycw7) (SMP0001570, PW001555)